Dioxin degradation - Arthrobacter sp. ATA002
KEGG pathway arta00621
Organism: Arthrobacter sp. ATA002 (Prokaryotes > Bacteria > Actinomycetota > Arthrobacter)
Genes are placed on KEGG's reference pathway by orthology. The organism may not use every step.
Only part of this genome's gene assignments is listed here.
Class: Metabolism > Xenobiotics biodegradation and metabolism

Reactions
  4-Hydroxy-2-oxopentanoate => Pyruvate + Acetaldehyde. Acetaldehyde + Pyruvate <=> 4-Hydroxy-2-oxopentanoate (R00750, EC 4.1.3.39). Catalysed by 4-hydroxy 2-oxovalerate aldolase: dmpG (OL239_16060).
